UDP-N-acetyl-D-glucosamine biosynthesis II in an organism or community that the file does not name
Subsystem of filtered-Reactions.tbl (DriesClose/Validation-PaRMMoSaHN), a genome-scale metabolic model of an organism or community that the file does not name. It holds 7 reactions and 3 genes.

1. D-glucose-6-phosphate aldose-ketose-isomerase, EC 5.3.1.9
   D-glucose-6-phosphate <-> D-fructose-6-phosphate  (cytosol)
   Genes: KMAKEL_10555

2. L-glutamine:D-fructose-6-phosphate isomerase (deaminating), EC 2.6.1.16, 5.3.1.19
   L-Glutamine + D-fructose-6-phosphate <-> L-Glutamate + D-Glucosamine phosphate  (cytosol)
   Genes: KMAKEL_20590

3. L-glutamine:D-fructose-6-phosphate isomerase (deaminating), EC 2.6.1.16, 5.3.1.19
   L-Glutamine + 6-O-phosphonato-beta-D-fructofuranose <-> L-Glutamate + D-Glucosamine phosphate  (cytosol)
   Genes: KMAKEL_20590

4. beta-D-Glucose 6-phosphate ketol-isomerase, EC 5.3.1.9
   beta-D-Glucose 6-phosphate <-> D-fructose-6-phosphate  (cytosol)
   Genes: KMAKEL_10555

5. N-Acetyl-D-glucosamine 1-phosphate 1,6-phosphomutase, EC 5.4.2.3, 2.7.5.2
   N-Acetyl-D-glucosamine 6-phosphate <-> N-Acetyl-D-glucosamine1-phosphate  (cytosol)
   Genes: KMAKEL_12635

6. alpha-D-Glucose 6-phosphate ketol-isomerase, EC 5.3.1.9
   D-glucose-6-phosphate <-> beta-D-Glucose 6-phosphate  (cytosol)
   Genes: KMAKEL_10555

7. alpha-D-Glucose 6-phosphate ketol-isomerase, EC 5.3.1.9
   6-O-phosphonato-alpha-D-glucopyranose <-> 6-O-phosphonato-beta-D-fructofuranose  (cytosol)
   Genes: KMAKEL_10555